Histidine metabolism in Lactobacillus acidophilus NCFM
Subsystem of KBase model GCF_000011985.1, a genome-scale metabolic model of Lactobacillus acidophilus NCFM. It holds 9 reactions.
The model file names no subsystems; reactions are grouped by the subsystem or pathway that their identifiers have in BiGG, VMH, KEGG or MetaCyc, so a group may be only a fragment of its pathway.

- ATP + PRPP -> PPi + H+ + Phosphoribosyl-ATP in the cytosol. 1-(5-phospho-D-ribosyl)-ATP:diphosphate phospho-alpha-D-ribosyl-transferase (EC 2.4.2.17), no gene assigned. KEGG R01071.
- H2O + Phosphoribosyl-ATP -> PPi + 2 H+ + Phosphoribosyl-AMP in the cytosol. Phosphoribosyl-ATP pyrophosphohydrolase (EC 3.6.1.31), no gene assigned. KEGG R04035.
- H2O + Phosphoribosyl-AMP -> phosphoribosylformiminoaicar-phosphate in the cytosol. 1-(5-phospho-D-ribosyl)-AMP 1,6-hydrolase (EC 3.5.4.19), no gene assigned. KEGG R04037.
- H+ + phosphoribosylformiminoaicar-phosphate -> phosphoribulosylformimino-AICAR-phosphate in the cytosol. N-(5'-Phospho-D-ribosylformimino)-5-amino-1- (5''-phospho-D-ribosyl)-4-imidazolecarboxamide ketol-isomerase (EC 5.3.1.16), no gene assigned. KEGG R04640.
- L-Glutamine + phosphoribulosylformimino-AICAR-phosphate -> L-Glutamate + 2 H+ + D-erythro-imidazol-glycerol-phosphate + AICAR in the cytosol. Imidazole-glycerol-3-phosphate synthase (EC 2.4.2.-, 4.1.3.-, 4.3.2.10), no gene assigned. KEGG R04558.
- L-Glutamate + imidazole acetol-phosphate -> 2-Oxoglutarate + L-histidinol-phosphate in the cytosol. 5-Amino-2-oxopentanoate:2-oxoglutarate aminotransferase (EC 2.6.1.9), no gene assigned. KEGG R03243.
- H2O + L-histidinol-phosphate -> Phosphate + L-Histidinol in the cytosol. L-Histidinol-phosphate phosphohydrolase (EC 3.1.3.15), no gene assigned. KEGG R03013.
- H2O + 2 NAD + L-Histidinol -> 2 NADH + 3 H+ + L-Histidine in the cytosol. L-Histidinol:NAD+ oxidoreductase (EC 1.1.1.23), no gene assigned. KEGG R01158.
- D-erythro-imidazol-glycerol-phosphate -> H2O + imidazole acetol-phosphate in the cytosol. D-erythro-1-(Imidazol-4-yl)glycerol 3-phosphate hydro-lyase (EC 4.2.1.19), no gene assigned. KEGG R03457.